Polyketide sugar unit biosynthesis in Pseudomonas mendocina (strain NK-01)
Subsystem of Path2Models BMID000000140956, a genome-scale metabolic model of Pseudomonas mendocina (strain NK-01). It holds 4 reactions and 10 genes.
The model assigns no subsystems; reactions are grouped by the KEGG pathway of their KEGG reaction, so a group may be only a fragment of its pathway. Arrows are two-way because the pipeline did not curate directions.

- H(+) + dTDP-4-dehydro-6-deoxy-L-mannose(2-) + NADPH <=> NADP(+) + dTDP-6-deoxy-beta-L-mannose in the intracellular. dTDP-6-deoxy-L-talose:NADP+ 4-oxidoreductase (EC 1.1.1.133, 1.1.1.134), encoded by MDS_4259 or MDS_4604 or MetaCyc_GIWS_4319_MONOMER or MetaCyc_GIWS_4675_MONOMER. KEGG R02776, R02777.
- dTDP-4-dehydro-6-deoxy-L-mannose(2-) <=> dTDP-4-dehydro-6-deoxy-alpha-D-glucose in the intracellular. dTDP-4-dehydro-6-deoxy-D-glucose 3,5-epimerase (EC 5.1.3.13), encoded by MDS_4602 or MetaCyc_GIWS_4674_MONOMER. KEGG R06514.
- H2O + dTDP-4-dehydro-6-deoxy-alpha-D-glucose <=> dTDP-alpha-D-glucose in the intracellular. dTDPglucose 4,6-hydro-lyase (EC 4.2.1.46), encoded by MDS_4600 or MetaCyc_GIWS_4672_MONOMER. KEGG R06513.
- H(+) + diphosphate(3-) + dTDP-alpha-D-glucose <=> H(+) + dTTP(3-) + alpha-D-glucose 1-phosphate(2-) in the intracellular. dTTP:alpha-D-glucose-1-phosphate thymidylyltransferase (EC 2.7.7.24, 2.7.7.33), encoded by MDS_4601 or MetaCyc_GIWS_4673_MONOMER. KEGG R02328.

Genes: MDS_4259, MDS_4604, MetaCyc_GIWS_4319_MONOMER, MetaCyc_GIWS_4675_MONOMER, MDS_4602, MetaCyc_GIWS_4674_MONOMER, MDS_4600, MetaCyc_GIWS_4672_MONOMER, MDS_4601, MetaCyc_GIWS_4673_MONOMER